SRR9275259.asm1 (Gibbons-Lab/2021_microbiome_course_data): Phosphate and sulfur
Organism: an organism or community that the file does not name
3 reactions.
The model file names no subsystems; reactions are grouped by the subsystem or pathway that their identifiers have in BiGG, VMH, KEGG or MetaCyc, so a group may be only a fragment of its pathway.

1. FMN dependent monooxygenase  hexanesulfonate
   Flavin mononucleotide reduced C17H21N4O9P + Hexanesulfonate + O2 → FMN C17H19N4O9P + H2O + H+ + Hexanal + Sulfite  (cytosol)
   MetaNetX MNXR99490

2. Sulfite reductase  NADPH2, EC 1.8.1.2
   3 H2O + Hydrogen sulfide + 3 NADP+ ⇌ 5 H+ + 3 NADPH + Sulfite  (cytosol)
   Rhea 13801, 13802; KEGG R00858; MetaNetX MNXR104650

3. FMN dependent monooxygenase  taurine
   Flavin mononucleotide reduced C17H21N4O9P + O2 + Taurine → Aminoacetaldehyde C2H5NO + FMN C17H19N4O9P + H2O + H+ + Sulfite  (cytosol)
   MetaNetX MNXR99492